Oscillatoria-nigro-viridis (paromita98/RECONSTRUCTION-OF-GENOME-SCALE-METABOLIC-MODEL): guanosine nucleotides degradation III
Organism: an organism or community that the file does not name
26 reactions and 2 genes.

reaction | equation | compartment | EC | gene rule | PMID
rxn00132_c0: Adenosine 5'-monophosphate phosphohydrolase | H2O + AMP → Phosphate + Adenosine | cytosol | 3.1.3.5 | NC_019729_1_4046329_4045526 | -
rxn01138_c0: Adenosine:phosphate alpha-D-ribosyltransferase | Phosphate + Adenosine ⇌ Adenine + Ribose 1-phosphate | cytosol | 2.4.2.1 | NC_019729_1_3518995_3519777 | -
rxn01859_c0: Deoxyadenosine:orthophosphate ribosyltransferase | Phosphate + Deoxyadenosine ⇌ Adenine + deoxyribose-1-phosphate | cytosol | 2.4.2.1 | NC_019729_1_3518995_3519777 | -
rxn01446_c0: Deoxyguanosine:orthophosphate ribosyltransferase | Phosphate + Deoxyguanosine ⇌ Guanine + deoxyribose-1-phosphate | cytosol | 2.4.2.1 | NC_019729_1_3518995_3519777 | -
rxn01548_c0: guanosine:phosphate alpha-D-ribosyltransferase | Phosphate + Guanosine ⇌ Ribose 1-phosphate + Guanine | cytosol | 2.4.2.1 | NC_019729_1_3518995_3519777 | -
rxn01358_c0: inosine:phosphate alpha-D-ribosyltransferase | Phosphate + Inosine ⇌ Ribose 1-phosphate + HYXN | cytosol | 2.4.2.1 | NC_019729_1_3518995_3519777 | -
rxn01985_c0: Deoxyinosine:orthophosphate ribosyltransferase | Phosphate + Deoxyinosine ⇌ HYXN + deoxyribose-1-phosphate | cytosol | 2.4.2.1 | NC_019729_1_3518995_3519777 | -
rxn01799_c0: deoxyuridine:orthophosphate 2-deoxy-D-ribosyltransferase | Phosphate + Deoxyuridine ⇌ Uracil + deoxyribose-1-phosphate | cytosol | 2.4.2.1 | NC_019729_1_3518995_3519777 | -
rxn01684_c0: purine-nucleoside:phosphate ribosyltransferase | Phosphate + Nebularine ⇌ Ribose 1-phosphate + Purine | cytosol | 2.4.2.1 | NC_019729_1_3518995_3519777 | -
rxn00363_c0: Cytidine-5'-monophosphate phosphohydrolase | H2O + CMP → Phosphate + Cytidine | cytosol | 3.1.3.5 | NC_019729_1_4046329_4045526 | -
rxn00708_c0: Uridine 5'-monophosphate phosphohydrolase | H2O + UMP → Phosphate + Uridine | cytosol | 3.1.3.5 | NC_019729_1_4046329_4045526 | -
rxn00831_c0: Inosine 5'-monophosphate phosphohydrolase | H2O + IMP → Phosphate + Inosine | cytosol | 3.1.3.5 | NC_019729_1_4046329_4045526 | -
rxn00913_c0: Guanosine 5'-monophosphate phosphohydrolase | H2O + GMP → Phosphate + Guanosine | cytosol | 3.1.3.5 | NC_019729_1_4046329_4045526 | -
rxn01145_c0: Thymidylate 5'-phosphohydrolase | H2O + dTMP → Phosphate + Thymidine | cytosol | 3.1.3.5 | NC_019729_1_4046329_4045526 | -
rxn01218_c0: 2'-Deoxycytidine 5'-monophosphate phosphohydrolase | H2O + dCMP → Phosphate + Deoxycytidine | cytosol | 3.1.3.5 | NC_019729_1_4046329_4045526 | -
rxn01445_c0: 2'-Deoxyguanosine 5'-monophosphate phosphohydrolase | H2O + dGMP → Phosphate + Deoxyguanosine | cytosol | 3.1.3.5 | NC_019729_1_4046329_4045526 | -
rxn01507_c0: 2'-Deoxyadenosine 5'-monophosphate phosphohydrolase | H2O + dAMP → Phosphate + Deoxyadenosine | cytosol | 3.1.3.5 | NC_019729_1_4046329_4045526 | -
rxn01521_c0: 2'-Deoxyuridine 5'-monophosphate phosphohydrolase | H2O + dUMP → Phosphate + Deoxyuridine | cytosol | 3.1.3.5 | NC_019729_1_4046329_4045526 | -
rxn01670_c0: Nicotinamide ribonucleotide phosphohydrolase | H2O + Nicotinamide ribonucleotide → Phosphate + N-Ribosylnicotinamide | cytosol | 3.1.3.5 | NC_019729_1_4046329_4045526 | -
rxn01646_c0: N-Ribosylnicotinamide:orthophosphate ribosyltransferase | Phosphate + N-Ribosylnicotinamide → H+ + Ribose 1-phosphate + Nicotinamide | cytosol | 2.4.2.1 | NC_019729_1_3518995_3519777 | -
rxn01961_c0: Xanthosine 5'-phosphate phosphohydrolase | H2O + XMP → Phosphate + Xanthosine | cytosol | 3.1.3.5 | NC_019729_1_4046329_4045526 | -
rxn01649_c0: Xanthosine:orthophosphate ribosyltransferase | Phosphate + Xanthosine → Ribose 1-phosphate + XAN | cytosol | 2.4.2.1 | NC_019729_1_3518995_3519777 | -
rxn02400_c0: Nicotinate D-ribonucleotide phosphohydrolase | H2O + Nicotinate ribonucleotide → Phosphate + Nicotinate D-ribonucleoside | cytosol | 3.1.3.5 | NC_019729_1_4046329_4045526 | -
rxn01647_c0: Nicotinate D-ribonucleoside:orthophosphate ribosyltransferase | Phosphate + Nicotinate D-ribonucleoside → H+ + Ribose 1-phosphate + Niacin | cytosol | 2.4.2.1 | NC_019729_1_3518995_3519777 | -
rxn05050_c0: 5'-ribonucleotide phosphohydrolase | H2O + 5'-Ribonucleotide → Phosphate + H+ + Ribonucleoside | cytosol | 3.1.3.5 | NC_019729_1_4046329_4045526 | -
rxn09010_c0: 5'-nucleotidase (dIMP) | H2O + dIMP → Phosphate + Deoxyinosine | cytosol | 3.1.3.5 | NC_019729_1_4046329_4045526 | -